Other Amino Acid Metabolism in an organism or community that the file does not name
Subsystem of SRR9275548.asm1 (Gibbons-Lab/2021_microbiome_course_data), a genome-scale metabolic model of an organism or community that the file does not name. It holds 5 reactions and 4 genes.
The model file names no subsystems; reactions are grouped by the subsystem or pathway that their identifiers have in BiGG, VMH, KEGG or MetaCyc, so a group may be only a fragment of its pathway.

1. 4 acetamidobutyrate deacetylase (AABTN), EC 3.5.1.63
   4 Acetamidobutanoate + H2O → 4-Aminobutanoate + Acetate  (cytosol)

2. Amidase (AMID4), EC 3.5.1.4
   Acetamide + H2O → Acetate + Ammonium  (cytosol)
   Genes: k141_722_85

3. Choline dehydrogenase (CHOLD), EC 1.1.1.1
   Choline + NAD+ → Betaine aldehyde + H+ + NADH  (cytosol)
   Genes: k141_499_1 or k141_789_69

4. D amino acid oxidase (DALAOX), EC 1.4.3.19, 1.4.3.3
   D-Alanine + H2O + O2 → Hydrogen peroxide + Ammonium + Pyruvate  (cytosol)
   Genes: k141_1314_4

5. NH4OH dissociation (NH4OHDs)
   H+ + Ammonium hydroxide ⇌ H2O + Ammonium  (cytosol)

Genes: k141_722_85, k141_499_1, k141_789_69, k141_1314_4